# De Novo Triacylglycerol Biosynthesis TG(20:0/22:0/a-25:0) (SMP0101941, PW102981)

Organism: Mus musculus
Category: Metabolite Pathway / Metabolic
Propagated by homology from SMP0033879

## Summary
A triglyceride (TG, triacylglycerol, TAG, or triacylglyceride) is an ester derived from glycerol and three fatty acids. Triglycerides are the main constituents of body fat in humans and other animals, as well as vegetable fat. They are also present in the blood to enable the bidirectional transference of adipose fat and blood glucose from the liver, and are a major component of human skin oils (Wikipedia). De novo biosynthesis of triglycerides is also known as the phosphatidic acid pathway, and it is mainly associated with the liver and adipose tissue. All membrane-localized enzymes are coloured dark green in the image. First, dihydroxyacetone phosphate (or glycerone phosphate) from glycolysis is used by the cytosolic enzyme glycerol-3-phosphate dehydrogenase [NAD(+)] to synthesize sn-glycerol 3-phosphate. Second, the mitochondrial outer membrane enzyme glycerol-3-phosphate acyltransferase esterifies an acyl-group to the sn-1 position of sn-glycerol 3-phosphate to form 1-acyl-sn-glycerol 3-phosphate (lysophosphatidic acid or LPA). The next three steps are localized to the endoplasmic reticulum membrane. The enzyme 1-acyl-sn-glycerol-3-phosphate acyltransferase converts LPA into phosphatidic acid (1,2-diacyl-sn-glycerol 3-phosphate) by esterifying an acyl-group to the sn-2 position of the glycerol backbone. Next, magnesium-dependent phosphatidate phosphatase catalyzes the conversion of phosphatidic acid into diacylglycerol. Last, the enzyme diacylglycerol O-acyltransferase synthesizes triacylglycerol from diacylglycerol and a fatty acyl-CoA.

## Reactions and transport
1. NADH + Dihydroxyacetone phosphate + Hydrogen Ion => NAD + Glycerol 3-phosphate; catalyst: Glycerol-3-phosphate dehydrogenase [NAD(+)], cytoplasmic (Gpd1)
2. Eicosanoyl-CoA + Glycerol 3-phosphate => Coenzyme A + LPA(20:0/0:0); catalyst: Glycerol-3-phosphate acyltransferase 1, mitochondrial (Gpam)
3. Transport: LPA(20:0/0:0) [Mitochondrial Outer Membrane] => LPA(20:0/0:0) [Endoplasmic Reticulum Membrane]
4. LPA(20:0/0:0) + Docosanoyl-CoA => Coenzyme A + PA(20:0/22:0); catalyst: 1-acyl-sn-glycerol-3-phosphate acyltransferase beta (Agpat2)
5. Water + PA(20:0/22:0) => Phosphate + DG(20:0/22:0/0:0); catalyst: Phosphatidate phosphatase LPIN1 (Lpin1)
6. Anteisopentacosanoyl-CoA + DG(20:0/22:0/0:0) => Coenzyme A + TG(20:0/22:0/a-25:0); catalyst: Diacylglycerol O-acyltransferase 1 (Dgat1)

## Linked pathways
Glycolysis via Dihydroxyacetone phosphate

## Proteins
Diacylglycerol O-acyltransferase 1 (Dgat1, Q9Z2A7); Glycerol-3-phosphate acyltransferase 1, mitochondrial (Gpam, Q61586); Phosphatidate phosphatase LPIN1 (Lpin1, Q91ZP3); 1-acyl-sn-glycerol-3-phosphate acyltransferase beta (Agpat2, Q8K3K7); Glycerol-3-phosphate dehydrogenase [NAD(+)], cytoplasmic (Gpd1, P13707)

## Metabolites
Anteisopentacosanoyl-CoA; Coenzyme A; DG(20:0/22:0/0:0); Dihydroxyacetone phosphate; Docosanoyl-CoA; Eicosanoyl-CoA; Glycerol 3-phosphate; Hydrogen Ion; LPA(20:0/0:0); NAD; NADH; PA(20:0/22:0); Phosphate; TG(20:0/22:0/a-25:0); Water

## References
PMID 8944226, PMID 3027100, PMID 3755721, PMID 3015943, PMID 11792863, PMID 11138012, PMID 16141072